filtered-Reactions.tbl (DriesClose/Validation-PaRMMoSaHN): L-tryptophan biosynthesis
Organism: an organism or community that the file does not name
5 reactions and 7 genes.

reaction | equation | compartment | EC | gene rule | PMID
L-serine hydro-lyase (adding indole; L-tryptophan-forming) | L-Serine + indol → H2O + L-Tryptophan | cytosol | 4.2.1.20 | MAHDIM_07945 and MAHDIM_07950 | -
chorismate pyruvate-lyase (amino-accepting; anthranilate-forming) | NH3 + Chorismate → H2O + H+ + Pyruvate + Anthranilate | cytosol | 4.1.3.27 | MAHDIM_07495 and MAHDIM_07980 | -
N-(5-Phospho-D-ribosyl)anthranilate:pyrophosphate phosphoribosyl-transferase | PRPP + Anthranilate → PPi + H+ + N-5-phosphoribosyl-anthranilate | cytosol | 2.4.2.18 | MAHDIM_07970 or MAHDIM_07975 | -
Chorismate pyruvate-lyase (amino-accepting) | L-Glutamine + Chorismate → H+ + Pyruvate + L-Glutamate + Anthranilate | cytosol | 4.1.3.27 | MAHDIM_07495 and MAHDIM_07980 | -
1-(2-Carboxyphenylamino)-1-deoxy-D-ribulose-5-phosphate carboxy-lyase(cyclizing) | H+ + 1-(2-carboxyphenylamino)-1-deoxyribulose 5-phosphate → H2O + CO2 + Indoleglycerol phosphate | cytosol | 4.1.1.48 | MAHDIM_07965 | -

Genes: MAHDIM_07945, MAHDIM_07950, MAHDIM_07495, MAHDIM_07980, MAHDIM_07970, MAHDIM_07975, MAHDIM_07965